Path2Models BMID000000142273: Limonene and pinene degradation
Organism: Escherichia coli (strain ATCC 9637 / CCM 2024 / DSM 1116 / NCIMB 8666 / NRRL B-766 / W)
2 reactions and 3 genes.
The model assigns no subsystems; reactions are grouped by the KEGG pathway of their KEGG reaction, so a group may be only a fragment of its pathway. Arrows are two-way because the pipeline did not curate directions.

1. trans-2-Methyl-5-isopropylhexa-2,5-dienoyl-CoA hydro-lyase (MNXR4971_i), EC 4.2.1.17
   3-Hydroxy-2,6-dimethyl-5-methylene-heptanoyl-CoA ⇌ trans-2-Methyl-5-isopropylhexa-2,5-dienoyl-CoA + H2O  (intracellular)
   Genes: ECW_m1527 or ECW_m2529 or ECW_m4146

2. cis-2-Methyl-5-isopropylhexa-2,5-dienoyl-CoA hydro-lyase (MNXR1023_i), EC 4.2.1.17
   3-Hydroxy-2,6-dimethyl-5-methylene-heptanoyl-CoA ⇌ cis-2-Methyl-5-isopropylhexa-2,5-dienoyl-CoA + H2O  (intracellular)
   Genes: ECW_m1527 or ECW_m2529 or ECW_m4146